Homologous recombination - Thauera humireducens SgZ-1
KEGG pathway thu03440
Organism: Thauera humireducens SgZ-1 (Prokaryotes > Bacteria > Betaproteobacteria > Thauera)
Derived from the reference map by orthology, which does not show that the pathway is active here.
Class: Genetic Information Processing > Replication and repair

[Genes]
- AC731_003075: single-stranded-DNA-specific exonuclease RecJ [K07462; EC 3.1.-.-]
- AC731_011445: single-stranded DNA-binding protein [K03111]
- AC731_006715: DNA repair protein RecO [K03584]
- recR (AC731_018960): recombination protein RecR [K06187]
- AC731_016645: DNA recombination/repair protein RecA [K03553]
- AC731_013240: DNA polymerase I [K02335; EC 2.7.7.7]
- AC731_013360: Holliday junction ATP-dependent DNA helicase RuvA [K03550]
- AC731_013365: Holliday junction DNA helicase RuvB [K03551; EC 5.6.2.4]
- AC731_013465: crossover junction endodeoxyribonuclease RuvC [K01159; EC 3.1.21.10]
- AC731_017490: ATP-dependent DNA helicase RecG [K03655; EC 5.6.2.4]
- AC731_015555: exodeoxyribonuclease V subunit beta [K03582; EC 3.1.11.5]
- AC731_015525: exodeoxyribonuclease V subunit gamma [K03583; EC 3.1.11.5]
- AC731_015560: exodeoxyribonuclease V subunit alpha [K03581; EC 3.1.11.5]
- dnaE (AC731_010580): DNA polymerase III subunit alpha [K02337; EC 2.7.7.7]
- AC731_014730: DNA polymerase III subunit beta [K02338; EC 2.7.7.7]
- AC731_018950: DNA polymerase III subunit gamma/tau [K02343; EC 2.7.7.7]
- AC731_010625: DNA polymerase III subunit delta [K02340; EC 2.7.7.7]
- AC731_003815: DNA polymerase III subunit delta [K02341; EC 2.7.7.7]
- AC731_001530: DNA polymerase III subunit epsilon [K02342; EC 2.7.7.7]
- AC731_004010: DNA polymerase III subunit epsilon [K02342; EC 2.7.7.7]
- AC731_005530: hypothetical protein [K02342; EC 2.7.7.7]
- AC731_005585: DNA polymerase III subunit epsilon [K02342; EC 2.7.7.7]
- AC731_006170: DNA polymerase III subunit epsilon [K02342; EC 2.7.7.7]
- AC731_006635: hypothetical protein [K02342; EC 2.7.7.7]
- AC731_013780: ethanolamine utilization protein [K02342; EC 2.7.7.7]
- AC731_014955: ethanolamine utilization protein [K02342; EC 2.7.7.7]
- AC731_015105: DNA polymerase III subunit epsilon [K02342; EC 2.7.7.7]
- AC731_009370: DNA polymerase III subunit chi [K02339; EC 2.7.7.7]
- AC731_014820: primosomal protein N' [K04066; EC 5.6.2.4]
- AC731_012610: primosomal replication protein N [K02686]
